Brevundimonas-naejangsanensis (paromita98/RECONSTRUCTION-OF-GENOME-SCALE-METABOLIC-MODEL): L-aspartate degradation I
Organism: Brevundimonas naejangsanensis
7 reactions and 1 gene.

reaction | equation | compartment | EC | gene rule | PMID
L-Aspartate:2-oxoglutarate aminotransferase | 2-Oxoglutarate + L-Aspartate ⇌ Oxaloacetate + L-Glutamate | cytosol | 2.6.1.1 | NZ_CP032707_1_2413705_2412515 | -
L-Phenylalanine:2-oxoglutarate aminotransferase | 2-Oxoglutarate + L-Phenylalanine ⇌ L-Glutamate + Phenylpyruvate | cytosol | 2.6.1.1, 2.6.1.57, 2.6.1.27 | NZ_CP032707_1_2413705_2412515 | -
L-Tyrosine:2-oxoglutarate aminotransferase | 2-Oxoglutarate + L-Tyrosine ⇌ L-Glutamate + p-hydroxyphenylpyruvate | cytosol | 2.6.1.1 | NZ_CP032707_1_2413705_2412515 | -
L-Cysteine:2-oxoglutarate aminotransferase | 2-Oxoglutarate + L-Cysteine ⇌ L-Glutamate + Mercaptopyruvate | cytosol | 2.6.1.1 | NZ_CP032707_1_2413705_2412515 | -
L-Cysteate:2-oxoglutarate aminotransferase | 2-Oxoglutarate + L-Cysteate ⇌ L-Glutamate + 3-Sulfopyruvate | cytosol | 2.6.1.1 | NZ_CP032707_1_2413705_2412515 | -
3-Sulfino-L-alanine:2-oxoglutarate aminotransferase | 2-Oxoglutarate + 3-Sulfinoalanine ⇌ L-Glutamate + 3-Sulfinopyruvate | cytosol | 2.6.1.1 | NZ_CP032707_1_2413705_2412515 | -
L-erythro-4-Hydroxyglutamate:2-oxoglutarate aminotransferase | 2-Oxoglutarate + (2S,4R)-2-amino-4-hydroxypentanedioate ⇌ L-Glutamate + (2R)-2-hydroxy-4-oxopentanedioate | cytosol | 2.6.1.1 | NZ_CP032707_1_2413705_2412515 | -